Cofactor and Prosthetic Group Metabolism in an organism or community that the file does not name
Subsystem of YH_bin_32_pep (JianfengLiu1/Biohydrogen_GEMs_iMeta), a genome-scale metabolic model of an organism or community that the file does not name. It holds 11 reactions and 8 genes.
The model file names no subsystems; reactions are grouped by the subsystem or pathway that their identifiers have in BiGG, VMH, KEGG or MetaCyc, so a group may be only a fragment of its pathway.

reaction | equation | compartment | EC | gene rule | PMID
GTPDPK_1: ATP:GTP 3'-diphosphotransferase | ATP + GTP -> AMP + Guanosine 3'-diphosphate 5'-triphosphate + H+ | cytosol | 2.7.6.5 | YH_bin_32_GM002351 | -
LIPATPT_2: Lipoate-ATP adenylate transferase | ATP + H+ + Lipoate -> Lipoyl-AMP + Diphosphate | cytosol | - | YH_bin_32_GM002082 | -
RBFK_1: Riboflavin kinase | ATP + Riboflavin C17H20N4O6 -> ADP + FMN C17H19N4O9P + H+ | cytosol | - | YH_bin_32_GM001420 | -
FMNAT_1: FMN adenylyltransferase | ATP + FMN C17H19N4O9P + H+ -> FAD + Diphosphate | cytosol | - | YH_bin_32_GM001420 | -
RBFSa_1: Riboflavin synthase | 4-(1-D-Ribitylamino)-5-aminouracil + 3,4-dihydroxy-2-butanone 4-phosphate -> 6,7-Dimethyl-8-(1-D-ribityl)lumazine + 2 H2O + Phosphate | cytosol | - | YH_bin_32_GM000056 | -
SMIA1: Staphyloferrin A Mediated Iron Acquisition | Fe2+ + Staphyloferrin A <-> Iron bound extracellular staphyloferrin A | extracellular space | - | YH_bin_32_GM001525 | -
SMIB1: Staphyloferrin B Mediated Iron Acquisition | Fe2+ + Staphyloferrin B <-> Iron bound extracellular staphyloferrin B | extracellular space | - | YH_bin_32_GM001525 | -
THIORDXi: Hydrogen peroxide reductase (thioredoxin) | Hydrogen peroxide + Reduced thioredoxin -> 2 H2O + Oxidized thioredoxin | cytosol | 1.11.1.15, 1.11.1.16 | YH_bin_32_GM000208 | -
GCCa_1: Glycine-cleavage complex | GcvH N6-(lipoyl)lysine + Glycine + H+ -> CO2 + S-Aminomethyldihydrolipoylprotein (gcvH) | cytosol | - | YH_bin_32_GM002084 and YH_bin_32_GM002086 | -
GCCb_1: Glycine cleavage complex | S-Aminomethyldihydrolipoylprotein (gcvH) + 5,6,7,8-Tetrahydrofolate -> Dihydrolipolprotein (gcvH) + 5,10-Methylenetetrahydrofolate + Ammonium | cytosol | - | YH_bin_32_GM002086 | -
GCCc_1: Glycine-cleavage complex | Dihydrolipolprotein (gcvH) + NAD+ <-> GcvH N6-(lipoyl)lysine + H+ + NADH | cytosol | - | YH_bin_32_GM002086 | -

Genes: YH_bin_32_GM001420, YH_bin_32_GM002084, YH_bin_32_GM002086, YH_bin_32_GM002351, YH_bin_32_GM002082, YH_bin_32_GM000056, YH_bin_32_GM001525, YH_bin_32_GM000208